AGORA2 Helicobacter pylori UM066, a genome-scale metabolic model of Helicobacter pylori UM066: subsystems with one or two reactions
Reactions are grouped by the subsystem they have in other AGORA2 strains.

Ascorbate and aldarate metabolism
1. 2-Dehydro-3-deoxy-L-arabinonate hydro-lyase (2DDPENTHL), EC 4.2.1.43
   2-Dehydro-3-deoxy-L-pentonate -> 2,5-Dioxopentanoate + H2O  (cytoplasm)
   Genes: N201_RS17065 or WP_015642328.1
2. L-Gulono-1,4-lactone lactonohydrolase (LGCN14LACH)
   L-gulono-1,4-lactone + H2O <-> L-gulonate + H+  (cytoplasm)
   Genes: WP_015642235.1

Benzoate degradation
1. 4-oxalocrotonate tautomerase (2HMCOXT), EC 5.3.2.6
   2-Hydroxymuconate <-> 4-Oxalocrotonate  (cytoplasm)
   Genes: N201_RS12470
2. 4-carboxymuconolactone decarboxylase (CMLDC), EC 4.1.1.44
   2-Carboxy-2,5-dihydro-5-oxofuran-2-acetate + H+ -> 5-Oxo-4,5-dihydrofuran-2-acetate + CO2  (cytoplasm)
   Genes: WP_015643117.1

Butanoate metabolism
1. 2-hydroxyglutarate dehydrogenase (2HYDOGDH), EC 1.1.99.2
   2-Oxoglutarate + H+ + NADH <-> 2-hydroxyglutarate + NAD+  (cytoplasm)
   Genes: N201_RS14700 or WP_015642549.1

Zeatin biosynthesis
1. 2-Isopentenyl-diphosphate:ATP delta2-isopentenyltransferase (2IPDPIPT)
   ATP + Dimethylallyl diphosphate + H+ <-> Isopentenyladenosine-5-triphosphate + Diphosphate  (cytoplasm)
   Genes: WP_015642403.1 or N201_RS12795
2. 2-Isopentenyl-diphosphate:ADP delta2-isopentenyltransferase (IPDPIPT)
   ADP + Dimethylallyl diphosphate + H+ <-> Isopnetenyladenosine-5-diphosphate + Diphosphate  (cytoplasm)
   Genes: WP_015642403.1 or N201_RS12795

Carbon fixation pathways in prokaryotes
1. 3-Hydroxypropionyl-CoA hydro-lyase (3HPCOAHL)
   3-hydroxypropanoyl-CoA(4-) <-> H2O + acryloyl-CoA(4-)  (cytoplasm)
   Genes: WP_015642512.1 or N201_RS14045

Aminobenzoate degradation
1. 4 hydroxybenzoate carboxy lyase phenol forming (4HBZCL)
   4-hydroxybenzoate + H+ <-> CO2 + Phenol  (cytoplasm)
   Genes: WP_015643344.1
2. Acylamide aminohydrolase (BZAMAH), EC 3.5.1.4
   Benzamide + H2O -> benzoate + Ammonium  (cytoplasm)
   Genes: N201_RS09770

Plant polysaccharide degradation
1. UDP-apiose:apigenin 7-O-beta-D-glucoside 2-O-beta-D-apiofuranosyltransferase (ABGAFT)
   Apigenin 7-O-beta-D-glucoside + UDP-apiose <-> Apigenin 7-O-[beta-D-apiosyl-(1->2)-beta-D-glucoside] + H+ + UDP  (cytoplasm)
   Genes: N201_RS09705

Steroid metabolism
1. Acetyl-CoA:cortisol O-acetyltransferase (ACCOACORAT)
   Acetyl-CoA + cortisol <-> CoA + Hydrocortisone acetate  (cytoplasm)
   Genes: WP_000886311.1

Nucleotide salvage pathway
1. Adenine Phosphoribosyltransferase (ADPT), EC 2.4.2.7, 2.4.2.8
   Adenine + 5-Phospho-alpha-D-ribose 1-diphosphate -> AMP + Diphosphate  (cytoplasm)
   Genes: N201_RS16320 or WP_001006117.1
2. Guanine Phosphoribosyltransferase (GUAPRT), EC 2.4.2.22, 2.4.2.7, 2.4.2.8
   Guanine + 5-Phospho-alpha-D-ribose 1-diphosphate -> GMP + Diphosphate  (cytoplasm)
   Genes: N201_RS11285

Atrazine degradation
1. biuret amidohydrolase (BUAMDH)
   Biuret + H2O <-> Allophanate + Ammonium  (cytoplasm)
   Genes: N201_RS11000 or WP_015642898.1
2. Biuret amidohydrolase (BURTADH)
   Biuret + H2O + H+ <-> CO2 + Ammonium + Urea  (cytoplasm)
   Genes: N201_RS11000 or WP_015642898.1

Transport, extracellular
1. Benzamide diffusion extracellular to periplasm (BZAMtex)
   Benzamide [extracellular] <-> Benzamide [periplasm]

C5-branched dibasic acid metabolism
1. (3S)-citryl-CoA oxaloacetate-lyase (acetyl-CoA-forming) (CCOAOAAL)
   (3S)-Citryl-CoA <-> Acetyl-CoA + H+ + Oxaloacetate  (cytoplasm)
   Genes: N201_RS09765

Squalene and cholesterol synthesis
1. Diphosphomevalonate Decarboxylase, Cytosol (DPMVDc)
   (R)-5-Diphosphomevalonate + ATP -> ADP + CO2 + Isopentenyl diphosphate + phosphate  (cytoplasm)
   Genes: WP_015642747.1
2. (2E,6E)-farnesyl-diphosphate diphosphate-lyase(alpha-farnesene-forming) (FDPDPL)
   Farnesyl diphosphate <-> alpha-Farnesene + Diphosphate  (cytoplasm)
   Genes: WP_015642814.1 or N201_RS11940

Methane metabolism
1. alpha,beta-Dihydroxyethyl-TPP:formaldehyde glycolaldehydetransferase (FALDGAT)
   alpha,beta-Dihydroxyethyl-ThDP + formaldehyde <-> glycerone + H+ + Thiamine diphosphate  (cytoplasm)
   Genes: WP_015643060.1
2. D-Xylulose-5-phosphate:formaldehyde glycolaldehydetransferase (X5PGAT)
   formaldehyde + D-xylulose 5-phosphate(2-) <-> glycerone + Glyceraldehyde 3-phosphate  (cytoplasm)
   Genes: WP_015643060.1

tRNA Charging
1. glutamyl-tRNA reductase (GLUTRR), EC 1.2.1.70
   L-Glutamyl-tRNA(Glu) + H+ + NADPH -> L-Glutamate 1-semialdehyde + NADP+ + tRNA (Glu)  (cytoplasm)
   Genes: WP_015643148.1 or N201_RS09500
2. Glutamyl-tRNA synthetase (GLUTRS), EC 6.1.1.17
   ATP + L-glutamate + tRNA (Glu) -> AMP + L-Glutamyl-tRNA(Glu) + Diphosphate  (cytoplasm)
   Genes: N201_RS10535

Glyoxylate and dicarboxylate metabolism
1. Glycolate oxidase (GLYCTO1), EC 1.1.3.15
   glycolate + O2 -> glyoxylate + Hydrogen peroxide  (cytoplasm)
   Genes: N201_RS16000
2. (S)-2-Hydroxy-acid:oxygen 2-oxidoreductase (HAOR)
   O2 + (S)-2-Hydroxy acid <-> 2-Oxocarboxylate + Hydrogen peroxide  (cytoplasm)
   Genes: N201_RS16000

Geraniol degradation
1. geranial:NAD+ oxidoreductase (GRNLOR)
   H2O + NAD+ + trans-Citral <-> Geranic acid + 2 H+ + NADH  (cytoplasm)
   Genes: WP_015642432.1 or N201_RS14275

Sphingolipid metabolism
1. Sphingomyelin Phosphodiesterase (HMR_0795), EC 3.1.4.12
   H2O + sphingomyelin betaine -> choline phosphate(1-) + N-acylsphingosine + H+  (cytoplasm)
   Genes: N201_RS14660 or WP_015643282.1

Taurine and hypotaurine metabolism
1. 3-Sulfoalanine Carboxy-Lyase (LCYSTCBOXL), EC 4.1.1.15, 4.1.1.29
   L-cysteate(1-) + H+ -> CO2 + Taurine  (cytoplasm)
   Genes: WP_001158563.1 or N201_RS12515
2. L-arginine:taurine amidinotransferase (TAUAT)
   L-arginine + Taurine <-> Ornithine + Taurocyamine  (cytoplasm)
   Genes: N201_RS11595 or WP_015642237.1

Histone phosphorylation
1. [Protein]-L-serine epimerase (LSERE)
   Protein serine <-> [Protein]-D-serine  (cytoplasm)
   Genes: WP_015642710.1 or N201_RS16210
2. ATP:protein-L-histidine N(pi)-phosphotransferase (PHPT)
   ATP + Protein histidine -> ADP + H+ + Protein N-pros-phosphohistidine  (cytoplasm)
   Genes: N201_RS13930

Limonene and pinene degradation
1. cis-2-Methyl-5-isopropylhexa-2,5-dienal dehydrogenase (MIPHDDH)
   cis-2-Methyl-5-isopropylhexa-2,5-dienal + H2O + NAD+ <-> cis-2-Methyl-5-isopropylhexa-2,5-dienoic acid + 2 H+ + NADH  (cytoplasm)
   Genes: N201_RS14275 or WP_015642432.1
2. trans-2-Methyl-5-isopropylhexa-2,5-dienal dehydrogenase (TMIPHDH)
   H2O + NAD+ + trans-2-Methyl-5-isopropylhexa-2,5-dienal <-> 2 H+ + NADH + trans-2-Methyl-5-isopropylhexa-2,5-dienoic acid  (cytoplasm)
   Genes: N201_RS14275 or WP_015642432.1

Naphthalene degradation
1. Spore photoproduct lyase (EC 4.1.99.-) (NP2MSUCCS)
   2-Methylnaphthalene + Fumarate -> Naphthyl-2-methyl-succinic acid  (cytoplasm)
   Genes: WP_000601474.1

Nitrogen metabolism
1. nitrate reductase NADPH (NTRARy), EC 1.7.1.3
   H+ + NADPH + Nitrate -> H2O + NADP+ + Nitrite  (cytoplasm)
   Genes: N201_RS10665

Cyanoamino acid metabolism
1. (Z)-phenylacetaldehyde-oxime hydro-lyase (PACALDOHL)
   (Z)-Phenylacetaldehyde oxime <-> Benzyl cyanide + H2O  (cytoplasm)
   Genes: N201_RS12385 or WP_021299654.1

Oxidative phosphorylation
1. Inorganic Diphosphatase (PPA), EC 3.6.1.1
   H2O + Diphosphate -> H+ + 2 phosphate  (cytoplasm)
   Genes: N201_RS14355 or ppa

Starch and sucrose metabolism
1. Sucrose:sucrose 1F-beta-D-fructosyltransferase (S1FBFRCTSLT)
   2 Sucrose <-> 1F-beta-D-Fructosylsucrose + D-glucose  (cytoplasm)
   Genes: WP_000559486.1
2. UDPglucose Pyrophosphohydrolase (UDPGP), EC 3.6.1.45, 3.6.1.8, 3.6.1.9
   H2O + UDPglucose -> D-Glucose 1-phosphate + 2 H+ + UMP  (cytoplasm)
   Genes: WP_015642670.1

Isoquinoline alkaloid biosynthesis
1. S-Adenosyl-L-methionine:unsaturated-phospholipid methyltransferase (SALMMT)
   S-Adenosyl-L-methionine + Phospholipid olefinic fatty acid <-> S-Adenosyl-L-homocysteine + H+ + Phospholipid methylene fatty acid  (cytoplasm)
   Genes: N201_RS11655

Selenoamino acid metabolism
1. Selenate Adenylyltransferase (SELADT), EC 2.7.7.4
   ATP + H+ + selenate -> Adenylylselenate + Diphosphate  (cytoplasm)
   Genes: WP_015643081.1
2. Selanocystathionine Beta-Synthase (SELCYSTS), EC 4.2.1.22
   Selenohomocysteine + L-serine -> H2O + Selenocystathionine  (cytoplasm)
   Genes: N201_RS14645

Others
1. Peptide-methionine thioredoxin-disulfide S-oxidoreductase (TRDOXOX)
   H2O + Peptide-L-methionine + Oxidized thioredoxin <-> Peptide-L-methionine (R)-S-oxide + Reduced thioredoxin  (cytoplasm)
   Genes: N201_RS09425

Bile acid synthesis
1. Alcohol Dehydrogenase Bile Acid Biosynthesis (r0739)
   NAD+ + 5beta-cholestane-3alpha,7alpha,26-triol <-> H+ + NADH + 3alpha,7alpha-dihydroxy-5beta-cholestan-26-al  (cytoplasm)
   Genes: N201_RS14025 or WP_015642509.1